One subsystem of Vibrionaceae_NWS_MAG_00017__testmultiplegenomes_RAST_fbamodel_SEED_model (TheMEMOLab/SalmonMicrobialGenomeAtlas_SMGA), a genome-scale metabolic model of an organism or community that the file does not name: 3 reactions and 3 genes.
The model file names no subsystems; reactions are grouped by the subsystem or pathway that their identifiers have in BiGG, VMH, KEGG or MetaCyc, so a group may be only a fragment of its pathway.

1. Sedoheptulose 1,7-bisphosphate D-glyceraldehyde-3-phosphate-lyase, EC 4.1.2.-, 4.1.2.13
   Sedoheptulose 1,7-bisphosphate <=> Glycerone-phosphate + D-Erythrose4-phosphate  (cytosol_0)
   Genes: Vibrionaceae_NWS_MAG_00017__testmultiplegenomes.RAST.CDS.1905

2. D Fructose 6 phosphate D glyceraldehyde 3 phosphate glycolaldehyde transferase, EC 2.2.1.1
   D-fructose-6-phosphate + Glyceraldehyde3-phosphate <=> D-Xylulose5-phosphate + D-Erythrose4-phosphate  (cytosol_0)
   Genes: Vibrionaceae_NWS_MAG_00017__testmultiplegenomes.RAST.CDS.637

3. ATP:D-ribulose-5-phosphate 1-phosphotransferase, EC 2.7.1.19
   ATP + D-Ribulose5-phosphate => ADP + H+ + D-Ribulose 1,5-bisphosphate  (cytosol_0)
   Genes: Vibrionaceae_NWS_MAG_00017__testmultiplegenomes.RAST.CDS.1508

Subsystem: Carbon fixation in photosynthetic organisms